Leptolyngbya_sp.O-77 (paromita98/RECONSTRUCTION-OF-GENOME-SCALE-METABOLIC-MODEL): pyruvate fermentation to ethanol II
Organism: an organism or community that the file does not name
18 reactions and 6 genes.

1. pyruvate:thiamin diphosphate acetaldehydetransferase (decarboxylating) (rxn00011_c0), EC 1.2.4.1
   H+ + Pyruvate + TPP → CO2 + 2-Hydroxyethyl-ThPP  (cytosol)
   Genes: (NZ_AP017367_1_1410328_1409810 or NZ_AP017367_1_3816554_3815529) and (NZ_AP017367_1_1608690_1607074 or NZ_AP017367_1_5029535_5028120) and NZ_AP017367_1_29956_28976

2. Ethanol:NAD+ oxidoreductase (rxn00543_c0), EC 1.1.1.1
   NAD + Ethanol ⇌ H+ + NADH + Acetaldehyde  (cytosol)
   Genes: NZ_AP017367_1_4647411_4644808

3. Glycerol:NAD+ oxidoreductase (rxn00763_c0), EC 1.1.1.1
   NAD + Glycerol ⇌ H+ + NADH + D-Glyceraldehyde  (cytosol)
   Genes: NZ_AP017367_1_4647411_4644808

4. Retinol:NAD+ oxidoreductase (rxn01530_c0), EC 1.1.1.1
   NAD + Retinol ⇌ H+ + NADH + Retinal  (cytosol)
   Genes: NZ_AP017367_1_4647411_4644808

5. Propane-1,3-diol:NAD+ 1-oxidoreductase (rxn01710_c0), EC 1.1.1.1
   H+ + NADH + Propanal ⇌ NAD + Optal  (cytosol)
   Genes: NZ_AP017367_1_4647411_4644808

6. Phenylethylalcohol:NAD+ oxidoreductase (rxn01902_c0), EC 1.1.1.1
   NAD + 2-phenylethanol ⇌ H+ + NADH + alpha-Tolualdehyde  (cytosol)
   Genes: NZ_AP017367_1_4647411_4644808

7. 4-Hydroxyphenylethanol:NAD+ oxidoreductase (rxn02996_c0), EC 1.1.1.1
   NAD + Tyrosol ⇌ H+ + NADH + 4-Hydroxyphenylacetaldehyde  (cytosol)
   Genes: NZ_AP017367_1_4647411_4644808

8. rxn03282 (rxn03282_c0), EC 1.1.1.1
   NAD + 5beta-Cholestane-3alpha,7alpha,26-triol ⇌ H+ + NADH + 3alpha,7alpha-Dihydroxy-5beta-cholestan-26-al  (cytosol)
   Genes: NZ_AP017367_1_4647411_4644808

9. 3,4-Dihydroxyphenylethyleneglycol:NAD+ oxidoreductase (rxn03333_c0), EC 1.1.1.1
   NAD + 3,4-Dihydroxyphenylethyleneglycol ⇌ H+ + NADH + 3,4-Dihydroxymandelaldehyde  (cytosol)
   Genes: NZ_AP017367_1_4647411_4644808

10. 3-Methylbutanol:NAD(P) oxidoreductase (rxn03955_c0), EC 1.1.1.1
   NAD + Isoamyl alcohol ⇌ H+ + NADH + 3-Methylbutanal  (cytosol)
   Genes: NZ_AP017367_1_4647411_4644808

11. 1-hydroxymethylnaphthalene:NAD+ oxidoreductase (rxn04726_c0), EC 1.1.1.1
   NAD + 1-Naphthalenemethanol ⇌ H+ + NADH + 1-Naphthaldehyde  (cytosol)
   Genes: NZ_AP017367_1_4647411_4644808

12. (2-naphthyl)methanol:NAD+ oxidoreductase (rxn04736_c0), EC 1.1.1.1
   NAD + (2-Naphthyl)methanol ⇌ H+ + NADH + 2-Naphthaldehyde  (cytosol)
   Genes: NZ_AP017367_1_4647411_4644808

13. Trichloroethanol:NAD+ oxidoreductase (rxn04908_c0), EC 1.1.1.1
   H+ + NADH + Chloral hydrate → H2O + NAD + Trichloroethanol  (cytosol)
   Genes: NZ_AP017367_1_4647411_4644808

14. alcophosphamide:NAD+ oxidoreductase (rxn11809_c0), EC 1.1.1.1
   H+ + NADH + Aldophosphamide ⇌ NAD + Alcophosphamide  (cytosol)
   Genes: NZ_AP017367_1_4647411_4644808

15. 2-phenyl-1,3-propanediol monocarbamate:NAD+ oxidoreductase (rxn11834_c0), EC 1.1.1.1
   NAD + 2-Phenyl-1,3-propanediol monocarbamate ⇌ H+ + NADH + 3-Carbamoyl-2-phenylpropionaldehyde  (cytosol)
   Genes: NZ_AP017367_1_4647411_4644808

16. 4-hydroxy-5-phenyltetrahydro-1,3-oxazin-2-one:NAD+ oxidoreductase (rxn11838_c0), EC 1.1.1.1
   NAD + 4-Hydroxy-5-phenyltetrahydro-1,3-oxazin-2-one ⇌ H+ + NADH + 5-Phenyl-1,3-oxazinane-2,4-dione  (cytosol)
   Genes: NZ_AP017367_1_4647411_4644808

17. trans-3-Chloro-2-propene-1-ol:NAD+ oxidoreductase (rxn14054_c0), EC 1.1.1.1
   NAD + trans-3-Chloro-2-propene-1-ol ⇌ H+ + NADH + 3-Chloroallyl aldehyde  (cytosol)
   Genes: NZ_AP017367_1_4647411_4644808

18. cis-3-Chloro-2-propene-1-ol:NAD+ oxidoreductase (rxn14089_c0), EC 1.1.1.1
   NAD + cis-3-Chloro-2-propene-1-ol ⇌ H+ + NADH + cis-3-Chloroallyl aldehyde  (cytosol)
   Genes: NZ_AP017367_1_4647411_4644808